One subsystem of Path2Models BMID000000140685, a genome-scale metabolic model of Filifactor alocis (strain ATCC 35896 / D40 B5): 2 reactions and 1 gene.
The model assigns no subsystems; reactions are grouped by the KEGG pathway of their KEGG reaction, so a group may be only a fragment of its pathway. Arrows are two-way because the pipeline did not curate directions.

- 15(S)-HPETE(1-) + 2 glutathione <=> glutathione disulfide(2-) + H2O + 15(S)-HETE(1-) in the intracellular. Glutathione: 15-HPETE oxidoreductase (EC 1.11.1.9), encoded by HMPREF0389_RS08465.
- 2 glutathione + 5(S)-HPTE <=> glutathione disulfide(2-) + H2O + 5-hydroxy-6E,8Z,11Z,14Z-icosatetraenoate in the intracellular. Glutathione: 5-HPETE oxidoreductase (EC 1.11.1.9), encoded by HMPREF0389_RS08465.

Subsystem: Arachidonic acid metabolism